Viral life cycle - HIV-1 - Burkholderia humptydooensis 2002721687
KEGG pathway bul03250
Organism: Burkholderia humptydooensis 2002721687 (Prokaryotes > Bacteria > Betaproteobacteria > Burkholderia)
Projected from a reference pathway through KEGG orthologs, so not all of it need apply to this organism.
Class: Genetic Information Processing > Information processing in viruses

Genes:
BW21_1538: cyclophilin type peptidyl-prolyl cis-trans isomerase/CLD family protein [K03767; EC 5.2.1.8]
